L_helveticus_CNRZ32 (BioSystemsUM/lab_models): Lysine biosynthesis
Organism: an organism or community that the file does not name
3 reactions and 3 genes.
The model file names no subsystems; reactions are grouped by the subsystem or pathway that their identifiers have in BiGG, VMH, KEGG or MetaCyc, so a group may be only a fragment of its pathway.

reaction | equation | compartment | EC | gene rule | PMID
THPAT: L-2,3,4,5-tetrahydrodipicolinate N2-acetyltransferase | Acetyl-CoA + H2O + 2,3,4,5-Tetrahydrodipicolinate -> Coenzyme A + N-Acetyl-L-2-amino-6-oxopimelate | cytoplasm | 2.3.1.-, 2.3.1.89 | dapD [LHE_RS16425] | -
ADAPAT: E N-acetyl-L,L-diaminopimelate aminotransferase | L-Glutamate + N-Acetyl-L-2-amino-6-oxopimelate <-> 2-Oxoglutarate + N6-Acetyl-LL-2,6-diaminoheptanedioate | cytoplasm | 2.6.1.- | LHE_RS15105 | -
DAPDA: N-acetyl-L,L-diaminopimelate deacetylase | H2O + N6-Acetyl-LL-2,6-diaminoheptanedioate -> LL-2,6-Diaminoheptanedioate + Acetate | cytoplasm | 3.5.1.47 | LHE_RS16430 | -

Genes: dapD, LHE_RS15105, LHE_RS16430